Escherichia coli 042 (maitevs/proyecto_redes): NAD Metabolism
Organism: Escherichia coli 042
7 reactions and 13 genes.
The model file names no subsystems; reactions are grouped by the subsystem or pathway that their identifiers have in BiGG, VMH, KEGG or MetaCyc, so a group may be only a fragment of its pathway.

reaction | equation | compartment | EC | gene rule | PMID
r0584: Deamino-NAD+ Nucleotidohydrolase | Deamino-NAD+ + H2O ⇌ AMP + 2 H+ + Nicotinate-D-ribonucleotide | cytosol | - | WP_014639369.1 | -
NT5C: Nicotinate D-Ribonucleotide Phosphohydrolase | H2O + Nicotinate-D-ribonucleotide → Nicotinate-D-ribonucleoside + phosphate | cytosol | 3.1.3.-, 3.1.3.5 | EC042_RS23025 or EC042_RS02715 | -
NP1_r: Nucleotide phosphatase | H+ + Nicotinate + Alpha-D-ribose 1-phosphate ⇌ Nicotinate-D-ribonucleoside + phosphate | cytosol | 2.4.2.1 | EC042_RS26070 or WP_000224879.1 | -
THD1: NAD(P) transhydrogenase (B-specific) | NAD+ + NADPH ⇌ NADH + NADP+ | cytosol | - | EC042_RS23130 or WP_001120810.1 or EC042_RS09405 or EC042_RS09400 or WP_000014036.1 | -
NMNPH: NMN phosphatase | ADP + H+ + NMN → ATP-energy + N-Ribosylnicotinamide | cytosol | - | EC042_RS26100 or EC042_RS00160 | -
NADS2: NAD Synthase (Glutamine-Hydrolysing) | ATP-energy + Deamino-NAD+ + L-glutamine + H2O → AMP + L-glutamate + H+ + NAD+ + Diphosphate | cytosol | 6.3.5.1 | WP_000970170.1 | -
PNP: Purine-Nucleoside Phosphorylase | phosphate + N-Ribosylnicotinamide ⇌ H+ + Nicotinamide + Alpha-D-ribose 1-phosphate | cytosol | 2.4.2, 2.4.2.1 | EC042_RS26070 or WP_000224879.1 | -

Genes: WP_014639369.1, EC042_RS23130, WP_001120810.1, EC042_RS09405, EC042_RS09400, WP_000014036.1, EC042_RS26070, WP_000224879.1, WP_000970170.1, EC042_RS26100, EC042_RS00160, EC042_RS23025, EC042_RS02715